A KEGG organism pathway
Organism: Pyrobaculum arsenaticum (Prokaryotes > Archaea > Thermoproteota > Pyrobaculum)
Projected from a reference pathway through KEGG orthologs, so not all of it need apply to this organism.

[Reaction sequence 1 (genes listed for only part of it)]
(1) Oxaloacetate + Propanoyl-CoA <=> 2-Methylcitrate. 2-Methylcitrate + CoA <=> Propanoyl-CoA + Oxaloacetate + H2O (R00931, EC 2.3.3.5). Catalysed by 2-methylcitrate synthase: Pars_1035, Pars_2234.
(2) 2-Methylcitrate <=> 2-Methyl-trans-aconitate. Reaction R11263. No gene is listed for this step.
(3) 2-Methyl-trans-aconitate <=> (Z)-But-2-ene-1,2,3-tricarboxylate. Reaction R11264. No gene is listed for this step.
  Alternative to steps 2-3: 2-Methylcitrate <=> (Z)-But-2-ene-1,2,3-tricarboxylate. 2-Methylcitrate <=> (Z)-But-2-ene-1,2,3-tricarboxylate + H2O (R04424, EC 4.2.1.79). Catalysed by 2-methylcitrate dehydratase: Pars_0780.
(4) (Z)-But-2-ene-1,2,3-tricarboxylate <=> (2S,3R)-3-Hydroxybutane-1,2,3-tricarboxylate. (2S,3R)-3-Hydroxybutane-1,2,3-tricarboxylate <=> (Z)-But-2-ene-1,2,3-tricarboxylate + H2O (R04425, EC 4.2.1.99). Catalysed by aconitate hydratase A / 2-methylisocitrate dehydratase: Pars_0620.
(5) (2S,3R)-3-Hydroxybutane-1,2,3-tricarboxylate <=> Succinate. (2S,3R)-3-Hydroxybutane-1,2,3-tricarboxylate <=> Pyruvate + Succinate (R00409, EC 4.1.3.30). Catalysed by methylisocitrate lyase: Pars_0781.
(6) Succinate <=> Fumarate. Quinone + Succinate <=> Hydroquinone + Fumarate (R02164, EC 1.3.5.1). Catalysed by succinate dehydrogenase flavoprotein subunit: Pars_2358; succinate dehydrogenase iron-sulfur subunit: Pars_2359; succinate dehydrogenase cytochrome b subunit: Pars_2360; succinate dehydrogenase subunit D: Pars_2361.
(7) Fumarate <=> (S)-Malate. (S)-Malate <=> Fumarate + H2O (R01082, EC 4.2.1.2). Catalysed by fumarate hydratase subunit alpha: Pars_0827; fumarate hydratase subunit beta: Pars_0828; fumarate hydratase, class II: Pars_0558.
(8) (S)-Malate <=> Oxaloacetate. (S)-Malate + NAD+ <=> Oxaloacetate + NADH + H+ (R00342, EC 1.1.1.37). Catalysed by malate dehydrogenase: Pars_1571.

[Reaction sequence 2]
(1) D-Fructose 6-phosphate <=> D-arabino-Hex-3-ulose 6-phosphate. D-arabino-Hex-3-ulose 6-phosphate <=> D-Fructose 6-phosphate (R05339, EC 5.3.1.27). Catalysed by 6-phospho-3-hexuloisomerase: Pars_0616.
(2) D-arabino-Hex-3-ulose 6-phosphate <=> D-Ribulose 5-phosphate. D-Ribulose 5-phosphate + Formaldehyde <=> D-arabino-Hex-3-ulose 6-phosphate (R05338, EC 4.1.2.43). Catalysed by 3-hexulose-6-phosphate synthase: Pars_1830.
(3) D-Ribulose 5-phosphate <=> D-Ribose 5-phosphate. D-Ribose 5-phosphate <=> D-Ribulose 5-phosphate (R01056, EC 5.3.1.6). Catalysed by ribose 5-phosphate isomerase A: Pars_0187.

[Reaction sequence 3 (genes listed for only part of it)]
(1) Acetyl-CoA <=> Pyruvate. 2 Reduced ferredoxin + Acetyl-CoA + CO2 + 2 H+ <=> 2 Oxidized ferredoxin + Pyruvate + CoA (R01196, EC 1.2.7.1, 1.2.7.11). Catalysed by pyruvate ferredoxin oxidoreductase alpha subunit: Pars_0195, Pars_1706, Pars_2278; pyruvate ferredoxin oxidoreductase beta subunit: Pars_0196, Pars_1705, Pars_2277; pyruvate ferredoxin oxidoreductase delta subunit: Pars_0194, Pars_1707; pyruvate ferredoxin oxidoreductase gamma subunit: Pars_0193, Pars_1708, Pars_2279; 2-oxoglutarate/2-oxoacid ferredoxin oxidoreductase subunit alpha: Pars_0139, Pars_1250; 2-oxoglutarate/2-oxoacid ferredoxin oxidoreductase subunit beta: Pars_0138, Pars_1249.
(2) Pyruvate <=> Phosphoenolpyruvate. ATP + Pyruvate + H2O <=> AMP + Phosphoenolpyruvate + Orthophosphate (R00199, EC 2.7.9.2). Catalysed by pyruvate, water dikinase: Pars_0510, Pars_0511, Pars_0515, Pars_1445. Alternatively: ATP + Pyruvate + Orthophosphate <=> AMP + Phosphoenolpyruvate + Diphosphate (R00206, EC 2.7.9.1). Catalysed by pyruvate, orthophosphate dikinase: Pars_1008.
(3) Phosphoenolpyruvate <=> Oxaloacetate. Orthophosphate + Oxaloacetate <=> H2O + Phosphoenolpyruvate + CO2 (R00345, EC 4.1.1.31). Catalysed by phosphoenolpyruvate carboxylase: Pars_1014.
(4) Oxaloacetate <=> (S)-Malate. Reaction R00342 (Pars_1571), as in step 8 of reaction sequence 1.
(5) (S)-Malate <=> Fumarate. Reaction R01082 (Pars_0827, Pars_0828, Pars_0558), as in step 7 of reaction sequence 1.
(6) Fumarate <=> Succinate. Reaction R02164 (Pars_2358, Pars_2359, Pars_2360, Pars_2361), as in step 6 of reaction sequence 1.
(7) Succinate <=> Succinyl-CoA. ATP + Succinate + CoA <=> ADP + Orthophosphate + Succinyl-CoA (R00405, EC 6.2.1.5). Catalysed by succinyl-CoA synthetase alpha subunit: Pars_1530; succinyl-CoA synthetase beta subunit: Pars_1529.
(8) Succinyl-CoA <=> 2-Oxoglutarate. 2 Reduced ferredoxin + Succinyl-CoA + CO2 + 2 H+ <=> 2 Oxidized ferredoxin + 2-Oxoglutarate + CoA (R01197, EC 1.2.7.11, 1.2.7.3). Catalysed by 2-oxoglutarate/2-oxoacid ferredoxin oxidoreductase subunit alpha: Pars_0139, Pars_1250; 2-oxoglutarate/2-oxoacid ferredoxin oxidoreductase subunit beta: Pars_0138, Pars_1249.
(9) 2-Oxoglutarate <=> Isocitrate. Isocitrate + NADP+ <=> 2-Oxoglutarate + CO2 + NADPH + H+ (R00267, EC 1.1.1.42). Catalysed by isocitrate dehydrogenase: Pars_1842.
(10) Isocitrate <=> cis-Aconitate. Isocitrate <=> cis-Aconitate + H2O (R01900, EC 4.2.1.3). Catalysed by aconitate hydratase: Pars_0620.
(11) cis-Aconitate <=> Citrate. Citrate <=> cis-Aconitate + H2O (R01325, EC 4.2.1.3). Catalysed by aconitate hydratase: Pars_0620.
(12) Citrate <=> (3S)-Citryl-CoA. Reaction R01322. No gene is listed for this step.
(13) (3S)-Citryl-CoA <=> Oxaloacetate + Acetyl-CoA. Reaction R00354. No gene is listed for this step.

[Reaction sequence 4 (genes listed for only part of it)]
(1) Acetyl-CoA <=> Pyruvate. Reaction R01196 (Pars_0195, Pars_1706, Pars_2278, Pars_0196, Pars_1705, Pars_2277, Pars_0194, Pars_1707, Pars_0193, Pars_1708, Pars_2279, Pars_0139, Pars_1250, Pars_0138, Pars_1249), as in step 1 of reaction sequence 3.
(2) Pyruvate <=> Phosphoenolpyruvate. Reaction R00199 (Pars_0510, Pars_0511, Pars_0515, Pars_1445), as in step 2 of reaction sequence 3.
(3) Phosphoenolpyruvate <=> Oxaloacetate. Reaction R00345 (Pars_1014), as in step 3 of reaction sequence 3.
(4) Oxaloacetate <=> (S)-Malate. Reaction R00342 (Pars_1571), as in step 8 of reaction sequence 1.
(5) (S)-Malate <=> Fumarate. Reaction R01082 (Pars_0827, Pars_0828, Pars_0558), as in step 7 of reaction sequence 1.
(6) Fumarate <=> Succinate. Reaction R02164 (Pars_2358, Pars_2359, Pars_2360, Pars_2361), as in step 6 of reaction sequence 1.
(7) Succinate <=> Succinyl-CoA. Reaction R00405 (Pars_1530, Pars_1529), as in step 7 of reaction sequence 3.
(8) Succinyl-CoA <=> Succinate semialdehyde. Reaction R09280. No gene is listed for this step.
(9) Succinate semialdehyde <=> 4-Hydroxybutanoic acid. Reaction R09281. No gene is listed for this step.
(10) 4-Hydroxybutanoic acid <=> 4-Hydroxybutyryl-CoA. Reaction R09279. No gene is listed for this step.
(11) 4-Hydroxybutyryl-CoA <=> Crotonoyl-CoA. Reaction R10782. No gene is listed for this step.
(12) Crotonoyl-CoA <=> (S)-3-Hydroxybutanoyl-CoA. (S)-3-Hydroxybutanoyl-CoA <=> Crotonoyl-CoA + H2O (R03026, EC 4.2.1.17). Catalysed by enoyl-CoA hydratase / 3-hydroxyacyl-CoA dehydrogenase: Pars_0453.
(13) (S)-3-Hydroxybutanoyl-CoA <=> Acetoacetyl-CoA. (S)-3-Hydroxybutanoyl-CoA + NAD+ <=> Acetoacetyl-CoA + NADH + H+ (R01975, EC 1.1.1.35). Catalysed by enoyl-CoA hydratase / 3-hydroxyacyl-CoA dehydrogenase: Pars_0453.
(14) Acetoacetyl-CoA <=> Acetyl-CoA. 2 Acetyl-CoA <=> CoA + Acetoacetyl-CoA (R00238, EC 2.3.1.16, 2.3.1.9). Catalysed by acetyl-CoA C-acetyltransferase: Pars_0309, Pars_0457, Pars_0795; acetyl-CoA acyltransferase: Pars_1071.

[Reaction sequence 5 (genes listed for only part of it)]
(1) Glycine <=> L-Serine. 5,10-Methylenetetrahydrofolate + Glycine + H2O <=> Tetrahydrofolate + L-Serine (R00945, EC 2.1.2.1). Catalysed by glycine hydroxymethyltransferase: Pars_0048.
(2) L-Serine <=> Hydroxypyruvate. L-Serine + Glyoxylate <=> Hydroxypyruvate + Glycine (R00588, EC 2.6.1.45). Catalysed by alanine-glyoxylate transaminase / serine-glyoxylate transaminase / serine-pyruvate transaminase: Pars_1870.
(3) Hydroxypyruvate <=> D-Glycerate. Reaction R01388. No gene is listed for this step.
(4) D-Glycerate <=> 2-Phospho-D-glycerate. D-Glycerate + ATP <=> 2-Phospho-D-glycerate + ADP (R08572, EC 2.7.1.165). Catalysed by glycerate 2-kinase: Pars_0472.
(5) 2-Phospho-D-glycerate <=> Phosphoenolpyruvate. 2-Phospho-D-glycerate <=> Phosphoenolpyruvate + H2O (R00658, EC 4.2.1.11). Catalysed by enolase 1/2/3: Pars_0056.
(6) Phosphoenolpyruvate <=> Oxaloacetate. Reaction R00345 (Pars_1014), as in step 3 of reaction sequence 3.
(7) Oxaloacetate <=> (S)-Malate. Reaction R00342 (Pars_1571), as in step 8 of reaction sequence 1.
(8) (S)-Malate <=> L-Malyl-CoA. Reaction R01256. No gene is listed for this step.
(9) L-Malyl-CoA <=> Glyoxylate. Reaction R00473. No gene is listed for this step.
(10) Glyoxylate <=> Glycine. Reaction R00588 (Pars_1870), as in step 2 of reaction sequence 5.

[Reaction sequence 6]
(1) Sulfate <=> Adenylyl sulfate. ATP + Sulfate <=> Diphosphate + Adenylyl sulfate (R00529, EC 2.7.7.4). Catalysed by sulfate adenylyltransferase: Pars_1240.
(2) Adenylyl sulfate <=> Sulfite. AMP + Sulfite + FAD <=> Adenylyl sulfate + FADH2 (R08553, EC 1.8.99.2). Catalysed by adenylylsulfate reductase, subunit A: Pars_1235; adenylylsulfate reductase, subunit B: Pars_1234.
(3) Sulfite <=> Protein-trisulfide. Protein-trisulfide + NAD+ + 3 H2O <=> Protein dithiol + Sulfite + NADH + H+ (R00861, EC 1.8.1.22). Catalysed by dissimilatory sulfite reductase alpha subunit: Pars_0907, Pars_1213; dissimilatory sulfite reductase beta subunit: Pars_0908, Pars_1212, Pars_1224.
(4) Protein-trisulfide <=> Hydrogen sulfide. Hydrogen sulfide + Protein dithiol + 2 p-Benzoquinone <=> Protein-trisulfide + 2 Hydroquinone (R13227, EC 1.8.5.10). Catalysed by [DsrC]-trisulfide reductase subunit M: Pars_0906, Pars_1228; [DsrC]-trisulfide reductase subunit K: Pars_1219.

[Reaction sequence 7 (genes listed for only part of it)]
(1) D-Gluconic acid <=> 2-Dehydro-3-deoxy-D-gluconate. Reaction R01538. No gene is listed for this step.
(2) 2-Dehydro-3-deoxy-D-gluconate <=> D-Glyceraldehyde + Pyruvate (R08570, EC 4.1.2.55). Catalysed by 2-dehydro-3-deoxy-phosphogluconate/2-dehydro-3-deoxy-6-phosphogalactonate aldolase: Pars_1388.
(3) New starting compound: D-Galactonate <=> 2-Dehydro-3-deoxy-D-galactonate. Reaction R03033. No gene is listed for this step.
(4) 2-Dehydro-3-deoxy-D-galactonate <=> D-Glyceraldehyde + Pyruvate. 2-Dehydro-3-deoxy-D-galactonate <=> Pyruvate + D-Glyceraldehyde (R10616, EC 4.1.2.55). Catalysed by 2-dehydro-3-deoxy-phosphogluconate/2-dehydro-3-deoxy-6-phosphogalactonate aldolase: Pars_1388.
(5) D-Glyceraldehyde <=> D-Glycerate. D-Glyceraldehyde + H2O + Oxidized ferredoxin <=> D-Glycerate + H+ + Reduced ferredoxin (R08571, EC 1.2.7.5). Catalysed by aldehyde:ferredoxin oxidoreductase: Pars_1164, Pars_1880, Pars_2092, Pars_2285.

[Reaction sequence 8 (genes listed for only part of it)]
(1) Sulfate <=> Adenylyl sulfate. Reaction R00529 (Pars_1240), as in step 1 of reaction sequence 6.
(2) Adenylyl sulfate <=> 3'-Phosphoadenylyl sulfate. ATP + Adenylyl sulfate <=> ADP + 3'-Phosphoadenylyl sulfate (R00509, EC 2.7.1.25). Catalysed by adenylylsulfate kinase: Pars_0345.
(3) 3'-Phosphoadenylyl sulfate <=> Sulfite. Thioredoxin + 3'-Phosphoadenylyl sulfate <=> Thioredoxin disulfide + Sulfite + Adenosine 3',5'-bisphosphate (R02021, EC 1.8.4.8). Catalysed by phosphoadenosine phosphosulfate reductase: Pars_2060.
(4) Sulfite <=> Hydrogen sulfide. Reaction R00858 or R00859. No gene is listed for this step.

[Further reactions]
  Propenoyl-CoA <=> Propanoyl-CoA. Propanoyl-CoA + NADP+ <=> Propenoyl-CoA + NADPH + H+ (R00919, EC 1.3.1.84). Catalysed by acryloyl-coenzyme A reductase: Pars_2114.
  Catechol <=> 2-Hydroxymuconate semialdehyde. Catechol + Oxygen <=> 2-Hydroxymuconate semialdehyde (R00816, EC 1.13.11.2). Catalysed by catechol 2,3-dioxygenase: Pars_0551.
  4-Methylcatechol <=> 2-Hydroxy-5-methyl-cis,cis-muconic semialdehyde. 4-Methylcatechol + Oxygen <=> 2-Hydroxy-5-methyl-cis,cis-muconic semialdehyde (R05295, EC 1.13.11.2). Catalysed by catechol 2,3-dioxygenase: Pars_0551.
  Oxaloacetate + Acetyl-CoA <=> Citrate. Citrate + CoA <=> Acetyl-CoA + H2O + Oxaloacetate (R00351, EC 2.3.3.1, 2.3.3.5). Catalysed by citrate synthase: Pars_1035, Pars_2234.
  Isocitrate <=> Oxalosuccinate. Isocitrate + NADP+ <=> Oxalosuccinate + NADPH + H+ (R01899, EC 1.1.1.42). Catalysed by isocitrate dehydrogenase: Pars_1842.
  Oxalosuccinate <=> 2-Oxoglutarate. Oxalosuccinate <=> 2-Oxoglutarate + CO2 (R00268, EC 1.1.1.42). Catalysed by isocitrate dehydrogenase: Pars_1842.
  2-Oxoglutarate <=> L-Glutamate. L-Glutamate + NADP+ + H2O <=> 2-Oxoglutarate + Ammonia + NADPH + H+ (R00248, EC 1.4.1.13). Catalysed by glutamate synthase (NADPH) small chain: Pars_1365.
  3-Phospho-D-glycerate <=> 3-Phospho-D-glyceroyl phosphate. ATP + 3-Phospho-D-glycerate <=> ADP + 3-Phospho-D-glyceroyl phosphate (R01512, EC 2.7.2.3). Catalysed by phosphoglycerate kinase: Pars_0744.
  3-Phospho-D-glyceroyl phosphate <=> D-Glyceraldehyde 3-phosphate. D-Glyceraldehyde 3-phosphate + Orthophosphate + NAD+ <=> 3-Phospho-D-glyceroyl phosphate + NADH + H+ (R01061, EC 1.2.1.59). Catalysed by glyceraldehyde-3-phosphate dehydrogenase (NAD(P)+) (phosphorylating): Pars_0743.
  3-Phospho-D-glyceroyl phosphate <=> D-Glyceraldehyde 3-phosphate. D-Glyceraldehyde 3-phosphate + Orthophosphate + NADP+ <=> 3-Phospho-D-glyceroyl phosphate + NADPH + H+ (R01063, EC 1.2.1.59). Catalysed by glyceraldehyde-3-phosphate dehydrogenase (NAD(P)+) (phosphorylating): Pars_0743.
  D-Glyceraldehyde 3-phosphate <=> Glycerone phosphate (R01015, EC 5.3.1.1). Catalysed by triosephosphate isomerase (TIM): Pars_0622.
  D-Glyceraldehyde 3-phosphate + Glycerone phosphate <=> D-Fructose 1,6-bisphosphate. D-Fructose 1,6-bisphosphate <=> Glycerone phosphate + D-Glyceraldehyde 3-phosphate (R01068, EC 4.1.2.13). Catalysed by fructose 1,6-bisphosphate aldolase/phosphatase: Pars_0141.
  D-Fructose 1,6-bisphosphate <=> D-Fructose 6-phosphate. D-Fructose 1,6-bisphosphate + H2O <=> D-Fructose 6-phosphate + Orthophosphate (R00762, EC 3.1.3.11). Catalysed by fructose 1,6-bisphosphate aldolase/phosphatase: Pars_0141.
  D-Fructose 6-phosphate <=> alpha-D-Glucose 6-phosphate. alpha-D-Glucose 6-phosphate <=> D-Fructose 6-phosphate (R13199, EC 5.3.1.9). Catalysed by glucose/mannose-6-phosphate isomerase: Pars_2130.
  alpha-D-Glucose 6-phosphate <=> beta-D-Glucose 6-phosphate (R02739, EC 5.3.1.9). Catalysed by glucose/mannose-6-phosphate isomerase: Pars_2130.
  3-Oxoadipyl-CoA <=> Succinyl-CoA. Succinyl-CoA + Acetyl-CoA <=> CoA + 3-Oxoadipyl-CoA (R00829, EC 2.3.1.16). Catalysed by acetyl-CoA acyltransferase: Pars_1071.
  Acetate <=> Acetyl-CoA. ATP + Acetate + CoA <=> AMP + Diphosphate + Acetyl-CoA (R00235, EC 6.2.1.1). Catalysed by acetyl-CoA synthetase: Pars_0948, Pars_1308.
  10-Formyltetrahydrofolate <=> 5,10-Methenyltetrahydrofolate. 5,10-Methenyltetrahydrofolate + H2O <=> 10-Formyltetrahydrofolate + H+ (R01655, EC 3.5.4.9). Catalysed by methylenetetrahydrofolate dehydrogenase (NADP+) / methenyltetrahydrofolate cyclohydrolase: Pars_2192.
  5,10-Methenyltetrahydrofolate <=> 5,10-Methylenetetrahydrofolate. 5,10-Methylenetetrahydrofolate + NADP+ <=> 5,10-Methenyltetrahydrofolate + NADPH (R01220, EC 1.5.1.5). Catalysed by methylenetetrahydrofolate dehydrogenase (NADP+) / methenyltetrahydrofolate cyclohydrolase: Pars_2192.
  (2R)-3-Sulfolactate <=> 3-Sulfopyruvate. (2R)-3-Sulfolactate + NAD+ <=> 3-Sulfopyruvate + NADH + H+ (R07136, EC 1.1.1.37). Catalysed by malate dehydrogenase: Pars_1571.
  L-Aspartate <=> 4-Phospho-L-aspartate. ATP + L-Aspartate <=> ADP + 4-Phospho-L-aspartate (R00480, EC 2.7.2.4). Catalysed by aspartate kinase: Pars_0958.
  4-Phospho-L-aspartate <=> L-Aspartate 4-semialdehyde. L-Aspartate 4-semialdehyde + Orthophosphate + NADP+ <=> 4-Phospho-L-aspartate + NADPH + H+ (R02291, EC 1.2.1.11). Catalysed by aspartate-semialdehyde dehydrogenase: Pars_0957.
  2-Dehydro-3-deoxy-6-phospho-D-gluconate <=> Pyruvate + D-Glyceraldehyde 3-phosphate. 2-Dehydro-3-deoxy-6-phospho-D-gluconate <=> D-Glyceraldehyde 3-phosphate + Pyruvate (R05605, EC 4.1.2.55). Catalysed by 2-dehydro-3-deoxy-phosphogluconate/2-dehydro-3-deoxy-6-phosphogalactonate aldolase: Pars_1388.
  3-Oxopropanoate <=> Acetyl-CoA. 3-Oxopropanoate + CoA + NAD+ <=> Acetyl-CoA + CO2 + NADH + H+ (R00705, EC 1.2.1.18, 1.2.1.27). Catalysed by malonate-semialdehyde dehydrogenase (acetylating) / methylmalonate-semialdehyde dehydrogenase: Pars_0509.
  3-Oxopropanoate <=> Acetyl-CoA. 3-Oxopropanoate + CoA + NADP+ <=> Acetyl-CoA + CO2 + NADPH + H+ (R00706, EC 1.2.1.18). Catalysed by malonate-semialdehyde dehydrogenase (acetylating) / methylmalonate-semialdehyde dehydrogenase: Pars_0509.
  Toluene <=> Benzyl alcohol. Benzyl alcohol + 2 Oxidized ferredoxin + H2O <=> Toluene + Oxygen + 2 Reduced ferredoxin + 2 H+ (R02550, EC 1.14.13.-). Catalysed by toluene monooxygenase system protein A: Pars_0546, Pars_0548; toluene monooxygenase system ferredoxin subunit: Pars_0544; toluene monooxygenase system protein D: Pars_0543; toluene monooxygenase system protein E: Pars_0542.
  Nitrite <=> Nitrate. Nitrite + Acceptor + H2O <=> Nitrate + Reduced acceptor (R00798, EC 1.7.99.-). Catalysed by nitrate reductase / nitrite oxidoreductase, alpha subunit: Pars_0499; nitrate reductase / nitrite oxidoreductase, beta subunit: Pars_0498.
  Nitrate <=> Nitrite. Nitrate + Hydroquinone <=> Nitrite + Quinone + H2O (R09497, EC 1.7.5.1). Catalysed by nitrate reductase / nitrite oxidoreductase, alpha subunit: Pars_0499; nitrate reductase / nitrite oxidoreductase, beta subunit: Pars_0498.
  Anthranilate <=> Catechol. Anthranilate + Oxygen + NADH + H+ <=> Catechol + Ammonia + CO2 + NAD+ (R00823, EC 1.14.12.1). Catalysed by anthranilate 1,2-dioxygenase ferredoxin component: Pars_0516, Pars_0539.
  Anthranilate <=> Catechol. Anthranilate + Oxygen + NADPH + H+ <=> Catechol + Ammonia + CO2 + NADP+ (R00825, EC 1.14.12.1). Catalysed by anthranilate 1,2-dioxygenase ferredoxin component: Pars_0516, Pars_0539.
  Nitric oxide <=> Nitrous oxide. 2 Nitric oxide + 2 Ferrocytochrome c + 2 H+ <=> Nitrous oxide + 2 Ferricytochrome c + H2O (R00294, EC 1.7.2.5). Catalysed by nitric oxide reductase subunit B: Pars_0502.
  Acetate <=> Acetyl-CoA. ATP + Acetate + CoA <=> ADP + Acetyl-CoA + Orthophosphate (R00229, EC 6.2.1.13). Catalysed by acetate---CoA ligase (ADP-forming) subunit alpha: Pars_0977, Pars_1804; acetate---CoA ligase (ADP-forming) subunit beta: Pars_1805.
  Glycolate <=> Glyoxylate. Glycolate + Oxygen <=> Glyoxylate + Hydrogen peroxide (R00475, EC 1.1.3.15). Catalysed by glycolate dehydrogenase FAD-linked subunit: Pars_0490, Pars_2089; glycolate dehydrogenase FAD-binding subunit: Pars_0491; glycolate dehydrogenase iron-sulfur subunit: Pars_0492.
  Glycolate <=> Glyoxylate. Glycolate + Acceptor <=> Glyoxylate + Reduced acceptor (R00476, EC 1.1.99.14). Catalysed by glycolate dehydrogenase FAD-linked subunit: Pars_0490, Pars_2089; glycolate dehydrogenase FAD-binding subunit: Pars_0491; glycolate dehydrogenase iron-sulfur subunit: Pars_0492.
  (S)-Malate <=> Glyoxylate. (S)-Malate + CoA <=> Acetyl-CoA + H2O + Glyoxylate (R00472, EC 2.3.3.9). Catalysed by malate synthase: Pars_0489.
  Pyruvate <=> Phosphoenolpyruvate. ATP + Pyruvate <=> ADP + Phosphoenolpyruvate (R00200, EC 2.7.1.40). Catalysed by pyruvate kinase: Pars_0063.
  Pyruvate <=> Acetyl-CoA. Pyruvate + CoA + NAD+ <=> Acetyl-CoA + CO2 + NADH + H+ (R00209, EC 1.2.1.104). Catalysed by pyruvate dehydrogenase E1 component subunit alpha: Pars_1189; pyruvate dehydrogenase E1 component subunit beta: Pars_1188; pyruvate dehydrogenase E2 component (dihydrolipoyllysine-residue acetyltransferase): Pars_1187.
  L-Glutamate <=> L-Glutamine. 2 L-Glutamate + NADP+ <=> L-Glutamine + 2-Oxoglutarate + NADPH + H+ (R00114, EC 1.4.1.13). Catalysed by glutamate synthase (NADPH) small chain: Pars_1365.
  L-Glutamate <=> 2-Oxoglutarate. L-Glutamate + NAD+ + H2O <=> 2-Oxoglutarate + Ammonia + NADH + H+ (R00243, EC 1.4.1.2). Catalysed by glutamate dehydrogenase: Pars_1871.
  4-Aminobutanoate <=> Succinate semialdehyde. 4-Aminobutanoate + 2-Oxoglutarate <=> Succinate semialdehyde + L-Glutamate (R01648, EC 2.6.1.19). Catalysed by 4-aminobutyrate aminotransferase: Pars_0176.
  L-Glutamate <=> L-Glutamyl-tRNA(Glu). tRNA(Glu) + L-Glutamate + ATP <=> L-Glutamyl-tRNA(Glu) + Diphosphate + AMP (R05578, EC 6.1.1.17). Catalysed by glutamyl-tRNA synthetase: Pars_1338.
  L-Glutamyl-tRNA(Glu) <=> (S)-4-Amino-5-oxopentanoate. L-Glutamyl-tRNA(Glu) + NADPH + H+ <=> (S)-4-Amino-5-oxopentanoate + tRNA(Glu) + NADP+ (R04109, EC 1.2.1.70). Catalysed by glutamyl-tRNA reductase: Pars_0928, Pars_2261.
  (S)-4-Amino-5-oxopentanoate <=> 5-Aminolevulinate. 5-Aminolevulinate <=> (S)-4-Amino-5-oxopentanoate (R02272, EC 5.4.3.8). Catalysed by glutamate-1-semialdehyde 2,1-aminomutase: Pars_2254.
  5-Aminolevulinate <=> Porphobilinogen. 2 5-Aminolevulinate <=> Porphobilinogen + 2 H2O (R00036, EC 4.2.1.24). Catalysed by porphobilinogen synthase: Pars_2247.
  Porphobilinogen <=> Hydroxymethylbilane. 4 Porphobilinogen + H2O <=> Hydroxymethylbilane + 4 Ammonia (R00084, EC 2.5.1.61). Catalysed by hydroxymethylbilane synthase: Pars_2245.
  Hydroxymethylbilane <=> Uroporphyrinogen III. Hydroxymethylbilane <=> Uroporphyrinogen III + H2O (R03165, EC 4.2.1.75). Catalysed by uroporphyrinogen-III synthase: Pars_1214, Pars_1215, Pars_2250.
  Uroporphyrinogen III <=> Precorrin 2. 2 S-Adenosyl-L-methionine + Uroporphyrinogen III <=> 2 S-Adenosyl-L-homocysteine + Precorrin 2 (R03194, EC 2.1.1.107). Catalysed by uroporphyrin-III C-methyltransferase: Pars_1221, Pars_2251.
  3-Phospho-D-glycerate <=> 3-Phosphonooxypyruvate. 3-Phospho-D-glycerate + NAD+ <=> 3-Phosphonooxypyruvate + NADH + H+ (R01513, EC 1.1.1.95). Catalysed by D-3-phosphoglycerate dehydrogenase / 2-oxoglutarate reductase: Pars_1736.
  D-Glyceraldehyde 3-phosphate <=> 3-Phospho-D-glycerate. D-Glyceraldehyde 3-phosphate + NADP+ + H2O <=> 3-Phospho-D-glycerate + NADPH + H+ (R01058, EC 1.2.1.90). Catalysed by glyceraldehyde-3-phosphate dehydrogenase [NAD(P)+]: Pars_0554.
  D-Glyceraldehyde 3-phosphate <=> 3-Phospho-D-glycerate. D-Glyceraldehyde 3-phosphate + H2O + 2 Oxidized ferredoxin <=> 3-Phospho-D-glycerate + 2 H+ + 2 Reduced ferredoxin (R07159, EC 1.2.7.6). Catalysed by glyceraldehyde-3-phosphate dehydrogenase (ferredoxin): Pars_0189.
  D-Glyceraldehyde 3-phosphate <=> 3-Phospho-D-glycerate. D-Glyceraldehyde 3-phosphate + NAD+ + H2O <=> 3-Phospho-D-glycerate + NADH + H+ (R10860, EC 1.2.1.90). Catalysed by glyceraldehyde-3-phosphate dehydrogenase [NAD(P)+]: Pars_0554.
  D-Ribose 5-phosphate <=> 5-Phospho-alpha-D-ribose 1-diphosphate. ATP + D-Ribose 5-phosphate <=> AMP + 5-Phospho-alpha-D-ribose 1-diphosphate (R01049, EC 2.7.6.1). Catalysed by ribose-phosphate pyrophosphokinase: Pars_1347.
  L-Serine <=> 5,10-Methylenetetrahydromethanopterin. L-Serine + 5,6,7,8-Tetrahydromethanopterin <=> 5,10-Methylenetetrahydromethanopterin + Glycine + H2O (R09099, EC 2.1.2.1). Catalysed by glycine hydroxymethyltransferase: Pars_0048.
  2-Phospho-D-glycerate <=> 3-Phospho-D-glycerate (R01518, EC 5.4.2.12). Catalysed by 2,3-bisphosphoglycerate-independent phosphoglycerate mutase: Pars_1540.
  alpha-D-Glucose 6-phosphate <=> beta-D-Fructose 6-phosphate (R02740, EC 5.3.1.9). Catalysed by glucose/mannose-6-phosphate isomerase: Pars_2130.
  4-Hydroxybenzoate <=> Phenol. 4-Hydroxybenzoate <=> Phenol + CO2 (R01238, EC 4.1.1.61). Catalysed by flavin prenyltransferase: Pars_0614.
  Formate <=> CO2. Formate + NAD+ <=> H+ + CO2 + NADH (R00519, EC 1.17.1.9). Catalysed by formate dehydrogenase major subunit: Pars_0954; formate dehydrogenase iron-sulfur subunit: Pars_0953; formate dehydrogenase subunit gamma: Pars_0952.
  2,3-Dihydroxytoluene <=> 2-Hydroxy-6-keto-2,4-heptadienoate. 2,3-Dihydroxytoluene + Oxygen <=> 2-Hydroxy-6-keto-2,4-heptadienoate (R04089, EC 1.13.11.2). Catalysed by catechol 2,3-dioxygenase: Pars_0551.
  Toluene <=> 3-Cresol. Toluene + Oxygen + NADPH + H+ <=> 3-Cresol + NADP+ + H2O (R03562, EC 1.14.13.-). Catalysed by toluene monooxygenase system protein A: Pars_0546, Pars_0548; toluene monooxygenase system ferredoxin subunit: Pars_0544; toluene monooxygenase system protein D: Pars_0543; toluene monooxygenase system protein E: Pars_0542.
  Toluene <=> 4-Cresol. Toluene + NADH + H+ + Oxygen <=> 4-Cresol + NAD+ + H2O (R05666, EC 1.14.13.236). Catalysed by toluene monooxygenase system protein A: Pars_0546, Pars_0548; toluene monooxygenase system ferredoxin subunit: Pars_0544; toluene monooxygenase system protein D: Pars_0543; toluene monooxygenase system protein E: Pars_0542.
  L-Aspartate 4-semialdehyde <=> (2S,4S)-4-Hydroxy-2,3,4,5-tetrahydrodipicolinate. L-Aspartate 4-semialdehyde + Pyruvate <=> (2S,4S)-4-Hydroxy-2,3,4,5-tetrahydrodipicolinate + H2O (R10147, EC 4.3.3.7). Catalysed by 4-hydroxy-tetrahydrodipicolinate synthase: Pars_0992.
  3-Oxopimeloyl-CoA <=> Glutaryl-CoA. 3-Oxopimeloyl-CoA + CoA <=> Glutaryl-CoA + Acetyl-CoA (R05586, EC 2.3.1.16). Catalysed by acetyl-CoA acyltransferase: Pars_1071.
  Ammonia <=> L-Glutamine. ATP + L-Glutamate + Ammonia <=> ADP + Orthophosphate + L-Glutamine (R00253, EC 6.3.1.2). Catalysed by glutamine synthetase: Pars_1098.
  O-Succinyl-L-homoserine + Hydrogen sulfide <=> L-Homocysteine + Succinate (R01288, EC 2.5.1.48). Catalysed by cystathionine gamma-synthase: Pars_1485.
  Hydrogen sulfide <=> Polysulfide. n Hydrogen sulfide + n Quinone <=> Polysulfide + n Hydroquinone (R10152, EC 1.8.5.4). Catalysed by sulfide:quinone oxidoreductase: Pars_0242, Pars_0912, Pars_0922, Pars_1218.
  Hydrogen sulfide <=> Sulfur. Hydrogen sulfide + NAD+ <=> Sulfur + NADH + H+ (R10419, EC 1.8.1.18). Catalysed by CoA-dependent NAD(P)H sulfur oxidoreductase: Pars_1572.
  Hydrogen sulfide <=> Sulfur. Hydrogen sulfide + NADP+ <=> Sulfur + NADPH + H+ (R10438, EC 1.8.1.18). Catalysed by CoA-dependent NAD(P)H sulfur oxidoreductase: Pars_1572.
  Methanethiol <=> Hydrogen sulfide. Methanethiol + Oxygen + H2O <=> Hydrogen sulfide + Formaldehyde + Hydrogen peroxide (R01851, EC 1.8.3.4). Catalysed by methanethiol oxidase: Pars_0524.
  Thiosulfate <=> Sulfite. Thiosulfate + Cyanide ion <=> Sulfite + Thiocyanate (R01931, EC 2.8.1.1). Catalysed by thiosulfate/3-mercaptopyruvate sulfurtransferase: Pars_0899.
  Carbamoyl phosphate <=> Ammonia + CO2. ATP + Ammonia + HCO3- <=> ADP + Carbamoyl phosphate + H2O (R00150, EC 2.7.2.2). Catalysed by carbamate kinase: Pars_0659.
  Trithionate <=> HSO3-. Trithionate + HO- + NAD+ + 2 H2O <=> 3 HSO3- + NADH + H+ (R00295, EC 1.8.1.22). Catalysed by dissimilatory sulfite reductase alpha subunit: Pars_0907, Pars_1213; dissimilatory sulfite reductase beta subunit: Pars_0908, Pars_1212, Pars_1224.
  O-Phospho-L-serine <=> L-Serine. O-Phospho-L-serine + H2O <=> L-Serine + Orthophosphate (R00582, EC 3.1.3.3). Catalysed by phosphoserine phosphatase: Pars_2080.
  Ethanol <=> Acetaldehyde. Ethanol + NAD+ <=> Acetaldehyde + NADH + H+ (R00754, EC 1.1.1.1). Catalysed by alcohol dehydrogenase: Pars_0547; alcohol dehydrogenase, propanol-preferring: Pars_0547, Pars_0396.
  D-Fructose 1-phosphate <=> Glycerone phosphate. D-Fructose 1-phosphate <=> Glycerone phosphate + D-Glyceraldehyde (R02568, EC 4.1.2.13). Catalysed by fructose 1,6-bisphosphate aldolase/phosphatase: Pars_0141.
  beta-D-Glucose <=> beta-D-Glucose 6-phosphate. ATP + beta-D-Glucose <=> ADP + beta-D-Glucose 6-phosphate (R01600, EC 2.7.1.2). Catalysed by glucokinase: Pars_1872.
  alpha-D-Glucose <=> alpha-D-Glucose 6-phosphate. ATP + alpha-D-Glucose <=> ADP + alpha-D-Glucose 6-phosphate (R01786, EC 2.7.1.2). Catalysed by glucokinase: Pars_1872.
  Benzoyl phosphate <=> Benzoate. Benzoyl phosphate + H2O <=> Benzoate + Orthophosphate (R01421, EC 3.6.1.7). Catalysed by acylphosphatase: Pars_0109, Pars_0300.
  L-Homoserine <=> O-Phospho-L-homoserine. ATP + L-Homoserine <=> ADP + O-Phospho-L-homoserine (R01771, EC 2.7.1.39). Catalysed by homoserine kinase: Pars_1078.
  O-Phospho-L-homoserine <=> L-Threonine. O-Phospho-L-homoserine + H2O <=> L-Threonine + Orthophosphate (R01466, EC 4.2.3.1). Catalysed by threonine synthase: Pars_0959.
  L-Homoserine <=> L-Aspartate 4-semialdehyde. L-Homoserine + NAD+ <=> L-Aspartate 4-semialdehyde + NADH + H+ (R01773, EC 1.1.1.3). Catalysed by homoserine dehydrogenase: Pars_0949.
  L-Homoserine <=> L-Aspartate 4-semialdehyde. L-Homoserine + NADP+ <=> L-Aspartate 4-semialdehyde + NADPH + H+ (R01775, EC 1.1.1.3). Catalysed by homoserine dehydrogenase: Pars_0949.
  N-Succinyl-LL-2,6-diaminoheptanedioate <=> LL-2,6-Diaminoheptanedioate. N-Succinyl-LL-2,6-diaminoheptanedioate + H2O <=> Succinate + LL-2,6-Diaminoheptanedioate (R02734, EC 3.5.1.18). Catalysed by succinyl-diaminopimelate desuccinylase: Pars_1546.
  L-Fuculose 1-phosphate <=> (S)-Lactaldehyde + Glycerone phosphate. L-Fuculose 1-phosphate <=> Glycerone phosphate + (S)-Lactaldehyde (R02262, EC 4.1.2.17). Catalysed by L-fuculose-phosphate aldolase: Pars_0814.
  7-Methyl-3-oxo-6-octenoyl-CoA <=> 5-Methylhex-4-enoyl-CoA + Acetyl-CoA. 7-Methyl-3-oxo-6-octenoyl-CoA + CoA <=> 5-Methylhex-4-enoyl-CoA + Acetyl-CoA (R08091, EC 2.3.1.16). Catalysed by acetyl-CoA acyltransferase: Pars_1071.
  5-Methyl-3-oxo-4-hexenoyl-CoA <=> 3-Methylcrotonyl-CoA. 5-Methyl-3-oxo-4-hexenoyl-CoA + CoA <=> 3-Methylcrotonyl-CoA + Acetyl-CoA (R08095, EC 2.3.1.16). Catalysed by acetyl-CoA acyltransferase: Pars_1071.
  3-Sulfocatechol <=> 2-Hydroxymuconate. 3-Sulfocatechol + Oxygen + H2O <=> 2-Hydroxymuconate + Sulfite (R07795, EC 1.13.11.2). Catalysed by catechol 2,3-dioxygenase: Pars_0551.
  trans-3-Chloro-2-propene-1-ol <=> trans-3-Chloroallyl aldehyde. trans-3-Chloro-2-propene-1-ol + NAD+ <=> trans-3-Chloroallyl aldehyde + NADH + H+ (R05233, EC 1.1.1.1). Catalysed by alcohol dehydrogenase: Pars_0547; alcohol dehydrogenase, propanol-preferring: Pars_0547, Pars_0396.
  cis-3-Chloro-2-propene-1-ol <=> cis-3-Chloroallyl aldehyde. cis-3-Chloro-2-propene-1-ol + NAD+ <=> cis-3-Chloroallyl aldehyde + NADH + H+ (R05234, EC 1.1.1.1). Catalysed by alcohol dehydrogenase: Pars_0547; alcohol dehydrogenase, propanol-preferring: Pars_0547, Pars_0396.
  3-Vinylcatechol <=> 2-Hydroxy-6-oxoocta-2,4,7-trienoate. 3-Vinylcatechol + Oxygen <=> 2-Hydroxy-6-oxoocta-2,4,7-trienoate (R05404, EC 1.13.11.2). Catalysed by catechol 2,3-dioxygenase: Pars_0551.
  Benzoylacetyl-CoA <=> Benzoyl-CoA. Benzoylacetyl-CoA + CoA <=> Benzoyl-CoA + Acetyl-CoA (R05506, EC 2.3.1.16). Catalysed by acetyl-CoA acyltransferase: Pars_1071.
  4-Chlorocatechol <=> 5-Chloro-2-hydroxymuconic semialdehyde. 4-Chlorocatechol + Oxygen <=> 5-Chloro-2-hydroxymuconic semialdehyde (R05406, EC 1.13.11.2). Catalysed by catechol 2,3-dioxygenase: Pars_0551.
  Lactoyl-CoA <=> (S)-Lactate. Lactoyl-CoA + Acetate <=> (S)-Lactate + Acetyl-CoA (R05508, EC 2.8.3.1). Catalysed by propionate CoA-transferase: Pars_0887.
  1-Hydroxymethylnaphthalene <=> 1-Naphthaldehyde. 1-Hydroxymethylnaphthalene + NAD+ <=> 1-Naphthaldehyde + NADH + H+ (R06917, EC 1.1.1.1). Catalysed by alcohol dehydrogenase: Pars_0547; alcohol dehydrogenase, propanol-preferring: Pars_0547, Pars_0396.
  (2-Naphthyl)methanol <=> 2-Naphthaldehyde. (2-Naphthyl)methanol + NAD+ <=> 2-Naphthaldehyde + NADH + H+ (R06927, EC 1.1.1.1). Catalysed by alcohol dehydrogenase: Pars_0547; alcohol dehydrogenase, propanol-preferring: Pars_0547, Pars_0396.
  2,4-Diamino-6-nitrotoluene <=> 2,4-Diamino-6-hydroxylaminotoluene (R08034, EC 1.12.99.6, 1.2.7.1). Catalysed by pyruvate ferredoxin oxidoreductase alpha subunit: Pars_0195, Pars_1706, Pars_2278; pyruvate ferredoxin oxidoreductase beta subunit: Pars_0196, Pars_1705, Pars_2277; pyruvate ferredoxin oxidoreductase delta subunit: Pars_0194, Pars_1707; pyruvate ferredoxin oxidoreductase gamma subunit: Pars_0193, Pars_1708, Pars_2279; hydrogenase large subunit: Pars_1298; hydrogenase small subunit: Pars_1301.
  2,4-Diamino-6-hydroxylaminotoluene <=> 2,4,6-Triaminotoluene (R08035, EC 1.8.1.22). Catalysed by dissimilatory sulfite reductase alpha subunit: Pars_0907, Pars_1213; dissimilatory sulfite reductase beta subunit: Pars_0908, Pars_1212, Pars_1224.
  Methanesulfonic acid <=> Sulfite. Methanesulfonic acid + NADH + H+ + Oxygen <=> Formaldehyde + NAD+ + Sulfite + H2O (R09513, EC 1.14.13.111). Catalysed by toluene monooxygenase system ferredoxin subunit: Pars_0544.
  3,24-Dioxocholest-4-en-26-oyl-CoA <=> 3-Oxochol-4-en-24-oyl-CoA. 3,24-Dioxocholest-4-en-26-oyl-CoA + CoA <=> 3-Oxochol-4-en-24-oyl-CoA + Propanoyl-CoA (R13467, EC 2.3.1.16). Catalysed by acetyl-CoA acyltransferase: Pars_1071.
  3,22-Dioxochol-4-en-24-oyl-CoA <=> 3-Oxopregnene-20-carboxyl-CoA. 3,22-Dioxochol-4-en-24-oyl-CoA + CoA <=> 3-Oxopregnene-20-carboxyl-CoA + Acetyl-CoA (R13471, EC 2.3.1.16). Catalysed by acetyl-CoA acyltransferase: Pars_1071.
  3-[(3aS,4S,5R,7aS)-5-Hydroxy-7a-methyl-1-oxooctahydro-1H-inden-4-yl]-3-oxopropanoyl-CoA <=> (3aS,4S,5R,7aS)-5-Hydroxy-7a-methyl-1-oxooctahydro-1H-indene-4-carboxyl-CoA + Acetyl-CoA. 3-[(3aS,4S,5R,7aS)-5-Hydroxy-7a-methyl-1-oxooctahydro-1H-inden-4-yl]-3-oxopropanoyl-CoA + CoA <=> (3aS,4S,5R,7aS)-5-Hydroxy-7a-methyl-1-oxooctahydro-1H-indene-4-carboxyl-CoA + Acetyl-CoA (R13479, EC 2.3.1.16). Catalysed by acetyl-CoA acyltransferase: Pars_1071.
  9-Carboxy-6-methyl-3,7-dioxononanoyl-CoA <=> 7-Carboxy-4-methyl-5-oxoheptanoyl-CoA. 9-Carboxy-6-methyl-3,7-dioxononanoyl-CoA + CoA <=> 7-Carboxy-4-methyl-5-oxoheptanoyl-CoA + Acetyl-CoA (R13483, EC 2.3.1.16). Catalysed by acetyl-CoA acyltransferase: Pars_1071.

[Other genes on the map]
  Pars_0865: Cupin 2, conserved barrel domain protein [K26933; EC 4.2.99.25]

Name of this pathway: Microbial metabolism in diverse environments - Pyrobaculum arsenaticum
KEGG pathway pas01120
Class: Pathway map

[Modules complete in this genome]
  Pentose phosphate pathway, archaea, fructose-6P => ribose-5P (M00580)
  CAM (Crassulacean acid metabolism), dark (M00168)
  Methylcitrate cycle (M00982)
  Sulfur reduction, sulfur => sulfide (M00986)

[Related pathways]
  Glycolysis / Gluconeogenesis; Citrate cycle (TCA cycle); Pentose phosphate pathway; Fructose and mannose metabolism; Purine metabolism; Glycine, serine and threonine metabolism; Lysine biosynthesis; Tyrosine metabolism; Phenylalanine metabolism; Benzoate degradation; Inositol phosphate metabolism; Pyruvate metabolism; Xylene degradation; Toluene degradation; Chloroalkane and chloroalkene degradation; Naphthalene degradation; Aminobenzoate degradation; Glyoxylate and dicarboxylate metabolism; Nitrotoluene degradation; Styrene degradation; Methane metabolism; Carbon fixation by Calvin cycle; Other carbon fixation pathways; Vitamin B6 metabolism; Nicotinate and nicotinamide metabolism; Pinene, camphor and geraniol degradation; Nitrogen metabolism; Sulfur metabolism
